2047.689 (emmamglass/PATHGENN): Tryptophan metabolism
Organism: Rothia dentocariosa
7 reactions and 9 genes.
The model file names no subsystems; reactions are grouped by the subsystem or pathway that their identifiers have in BiGG, VMH, KEGG or MetaCyc, so a group may be only a fragment of its pathway.
The model names genes by KEGG entries, such as rdn:HMPREF0733_11439. These are probably homologs, not this organism's own genes.

- 5-Hydroxyindoleacetaldehyde + H2O + NAD <=> 5-Hydroxyindoleacetate + NADH + 2 H+ in the cytosol. 5-Hydroxyindoleacetaldehyde:NAD+ oxidoreductase (EC 1.2.1.3), encoded by rdn:HMPREF0733_11439 or sld:T261_0279.
- Indoleacetaldehyde + H2O + NAD <=> Indoleacetate + NADH + 2 H+ in the cytosol. Indole-3-acetaldehyde:NAD+ oxidoreductase (EC 1.2.1.3), encoded by rdn:HMPREF0733_11439 or sld:T261_0279.
- Indole-3-acetamide + H2O => NH3 + Indoleacetate in the cytosol. Indole Acetamide Hydrolase (EC 3.5.1.4), encoded by fbt:D770_25305 or lagg:B0E33_10030.
- Serotonin + Acetyl-CoA => N-Acetylserotonin + CoA + H+ in the cytosol. Acetyl-CoA:aralkylamine N-acetyltransferase (EC 2.3.1.87), encoded by hao:PCC7418_3859.
- 2 3-Hydroxyanthranilate + 4 O2 => 2 O2- + Cinnavalininate + 2 H2O2 + 2 H+ in the cytosol. Hydorogen-peroxide:hydrogen-peroxide oxidoreductase (EC 1.11.1.21, 1.11.1.6), encoded by rsa:RSal33209_0845 or rdn:HMPREF0733_10397.
- o-Aminomuconate + H2O => 4-Oxalocrotonate + NH3 in the cytosol. 2-Aminomuconate Aminohydrolase (EC 3.5.99.5), encoded by sufl:FIL70_14010.
- 2-Oxoadipate + NAD + CoA <=> Glutaryl-CoA + NADH + CO2 in the cytosol. 2-Oxoadipate Dehydrogenase Complex (EC 1.2.4.2, 1.8.1.4, 2.3.1.61), encoded by rdn:HMPREF0733_10027.

Genes: rdn:HMPREF0733_11439, sld:T261_0279, fbt:D770_25305, lagg:B0E33_10030, hao:PCC7418_3859, rsa:RSal33209_0845, rdn:HMPREF0733_10397, sufl:FIL70_14010, rdn:HMPREF0733_10027